gluconeogenesis I in an organism or community that the file does not name
Subsystem of Pelethosoma_merdigallinarum_corn_gapFilled_adapted (ParkinsonLab/Chicken_microbiome), a genome-scale metabolic model of an organism or community that the file does not name. It holds 9 reactions and 5 genes.
The model file names no subsystems; reactions are grouped by the subsystem or pathway that their identifiers have in BiGG, VMH, KEGG or MetaCyc, so a group may be only a fragment of its pathway.

1. 2-phospho-D-glycerate hydro-lyase (phosphoenolpyruvate-forming), EC 4.2.1.11
   2-Phospho-D-glycerate <-> H2O + Phosphoenolpyruvate  (cytosol)
   Genes: k141_117_786_175
   KEGG R00658; MetaNetX MNXR97932

2. D-fructose-1,6-bisphosphate D-glyceraldehyde-3-phosphate-lyase (glycerone-phosphate-forming), EC 4.1.2.13, 4.1.2.7
   D-fructose-1,6-bisphosphate <-> Glyceraldehyde3-phosphate + Glycerone-phosphate  (cytosol)
   Genes: k141_185_9260_8415
   KEGG R01068; MetaNetX MNXR99459

3. Sedoheptulose 1,7-bisphosphate D-glyceraldehyde-3-phosphate-lyase, EC 4.1.2.13, 4.1.2.7
   Sedoheptulose 1,7-bisphosphate <-> D-Erythrose4-phosphate + Glycerone-phosphate  (cytosol)
   Genes: k141_185_9260_8415
   KEGG R01829; MetaNetX MNXR99461

4. D-Fructose 1-phosphate D-glyceraldehyde-3-phosphate-lyase, EC 4.1.2.13, 4.1.2.7
   D-fructose-1-phosphate <-> Glycerone-phosphate + D-Glyceraldehyde  (cytosol)
   Genes: k141_185_9260_8415
   KEGG R02568; MetaNetX MNXR99460

5. beta-D-fructose-1,6-bisphosphate D-glyceraldehyde-3-phosphate-lyase (glycerone-phosphate-forming), EC 4.1.2.13, 4.1.2.7
   1,6-di-O-phosphonato-beta-D-fructofuranose <-> Glyceraldehyde3-phosphate + Glycerone-phosphate  (cytosol)
   Genes: k141_185_9260_8415

6. D-Glyceraldehyde-3-phosphate:NAD+ oxidoreductase(phosphorylating), EC 1.2.1.12
   Phosphate + NAD + Glyceraldehyde3-phosphate <-> H+ + NADH + 1,3-Bisphospho-D-glycerate  (cytosol)
   Genes: k141_67_1040_48
   KEGG R01061; MetaNetX MNXR100040

7. ATP:3-phospho-D-glycerate 1-phosphotransferase, EC 2.7.2.3
   ATP + 3-Phosphoglycerate <-> ADP + 1,3-Bisphospho-D-glycerate  (cytosol)
   Genes: k141_303_6986_5808
   KEGG R01512; MetaNetX MNXR102538

8. 2-Phospho-D-glycerate 2,3-phosphomutase, EC 5.4.2.11, 3.1.3.13
   2-Phospho-D-glycerate <-> 3-Phosphoglycerate  (cytosol)
   Genes: k141_379_1118_1798
   KEGG R01518; MetaNetX MNXR102547

9. 3-Phospho-D-erythronate hydro-lyase, EC 4.2.1.11
   3-Phospho-D-erythronate <-> H2O + Phosphoenol-4-deoxy-3-tetrulosonate  (cytosol)
   Genes: k141_117_786_175
   KEGG R04206; MetaNetX MNXR108733